One subsystem of Gut microbiome atlas model msp_0414, a genome-scale metabolic model of Duodenibacillus massiliensis (metagenomic species pangenome msp_0414): 6 reactions.
The model file names no subsystems; reactions are grouped by the subsystem or pathway that their identifiers have in BiGG, VMH, KEGG or MetaCyc, so a group may be only a fragment of its pathway.

reaction | equation | compartment | EC | gene rule | PMID
Isocitrate:NADP+ oxidoreductase (decarboxylating) | NADP + Isocitrate => NADPH + CO2 + 2-Oxoglutarate | cytosol | 1.1.1.42 | - | -
glutathione hydralase (periplasmic) | H2O + GSH <=> L-Glutamate + Cys-Gly | cytosol | 2.3.2.2, 3.4.11.4 | - | -
membrane alanyl aminopeptidase | H2O + Cys-Gly <=> Glycine + L-Cysteine | cytosol | 3.4.11.2, 3.4.11.1, 3.4.11.23, 3.4.13.3 | - | -
S-adenosylmethioninamine:cadaverine 3-aminopropyltransferase | S-Adenosylmethioninamine + Cadaverine => H+ + 5-Methylthioadenosine + Aminopropylcadaverine | cytosol | 2.5.1.16 | - | -
2'-deoxyribonucleoside-diphosphate:tryparedoxin-disulfide | H2O + 2'-Deoxyribonucleoside diphosphate + Tryparedoxin disulfide => 2 H+ + Ribonucleoside diphosphate + Tryparedoxin | cytosol | 1.17.4.1 | - | -
2'-deoxyribonucleoside-diphosphate:trypanothione-disulfide | TSH + Ribonucleoside diphosphate => H2O + TSST + 2'-Deoxyribonucleoside diphosphate | cytosol | 1.17.4.1 | - | -

Subsystem: Glutathione metabolism